butanol and isobutanol biosynthesis (engineered) in an organism or community that the file does not name
Subsystem of Cecum.out.p_ctg.gfa.seq.fa.len.circular.fa.085 (ParkinsonLab/ChickenGIT_modeling), a genome-scale metabolic model of an organism or community that the file does not name. It holds 17 reactions and 1 gene.

1. Ethanol:NAD+ oxidoreductase, EC 1.1.1.1
   NAD + Ethanol <=> H+ + NADH + Acetaldehyde  (cytosol)
   Genes: Cecum_out_p_ctg_gfa_seq_fa_len_circular__919852_918704

2. Glycerol:NAD+ oxidoreductase, EC 1.1.1.1
   NAD + Glycerol <=> H+ + NADH + D-Glyceraldehyde  (cytosol)
   Genes: Cecum_out_p_ctg_gfa_seq_fa_len_circular__919852_918704

3. Retinol:NAD+ oxidoreductase, EC 1.1.1.1
   NAD + Retinol <=> H+ + NADH + Retinal  (cytosol)
   Genes: Cecum_out_p_ctg_gfa_seq_fa_len_circular__919852_918704

4. Propane-1,3-diol:NAD+ 1-oxidoreductase, EC 1.1.1.202
   H+ + NADH + Propanal <=> NAD + Optal  (cytosol)
   Genes: Cecum_out_p_ctg_gfa_seq_fa_len_circular__919852_918704

5. Phenylethylalcohol:NAD+ oxidoreductase, EC 1.1.1.1
   NAD + 2-phenylethanol <=> H+ + NADH + alpha-Tolualdehyde  (cytosol)
   Genes: Cecum_out_p_ctg_gfa_seq_fa_len_circular__919852_918704

6. 4-Hydroxyphenylethanol:NAD+ oxidoreductase, EC 1.1.1.1
   NAD + Tyrosol <=> H+ + NADH + 4-Hydroxyphenylacetaldehyde  (cytosol)
   Genes: Cecum_out_p_ctg_gfa_seq_fa_len_circular__919852_918704

7. rxn03282, EC 1.1.1.1
   NAD + 5beta-Cholestane-3alpha,7alpha,26-triol <=> H+ + NADH + 3alpha,7alpha-Dihydroxy-5beta-cholestan-26-al  (cytosol)
   Genes: Cecum_out_p_ctg_gfa_seq_fa_len_circular__919852_918704

8. 3,4-Dihydroxyphenylethyleneglycol:NAD+ oxidoreductase, EC 1.1.1.1
   NAD + 3,4-Dihydroxyphenylethyleneglycol <=> H+ + NADH + 3,4-Dihydroxymandelaldehyde  (cytosol)
   Genes: Cecum_out_p_ctg_gfa_seq_fa_len_circular__919852_918704

9. 3-Methylbutanol:NAD(P) oxidoreductase, EC 1.1.1.1
   NAD + Isoamyl alcohol <=> H+ + NADH + 3-Methylbutanal  (cytosol)
   Genes: Cecum_out_p_ctg_gfa_seq_fa_len_circular__919852_918704

10. 1-hydroxymethylnaphthalene:NAD+ oxidoreductase, EC 1.1.1.1
   NAD + 1-Naphthalenemethanol <=> H+ + NADH + 1-Naphthaldehyde  (cytosol)
   Genes: Cecum_out_p_ctg_gfa_seq_fa_len_circular__919852_918704

11. (2-naphthyl)methanol:NAD+ oxidoreductase, EC 1.1.1.1
   NAD + (2-Naphthyl)methanol <=> H+ + NADH + 2-Naphthaldehyde  (cytosol)
   Genes: Cecum_out_p_ctg_gfa_seq_fa_len_circular__919852_918704

12. Trichloroethanol:NAD+ oxidoreductase, EC 1.1.1.1
   H+ + NADH + Chloral hydrate => H2O + NAD + Trichloroethanol  (cytosol)
   Genes: Cecum_out_p_ctg_gfa_seq_fa_len_circular__919852_918704

13. alcophosphamide:NAD+ oxidoreductase, EC 1.1.1.1
   H+ + NADH + Aldophosphamide <=> NAD + Alcophosphamide  (cytosol)
   Genes: Cecum_out_p_ctg_gfa_seq_fa_len_circular__919852_918704

14. 2-phenyl-1,3-propanediol monocarbamate:NAD+ oxidoreductase, EC 1.1.1.1
   NAD + 2-Phenyl-1,3-propanediol monocarbamate <=> H+ + NADH + 3-Carbamoyl-2-phenylpropionaldehyde  (cytosol)
   Genes: Cecum_out_p_ctg_gfa_seq_fa_len_circular__919852_918704

15. 4-hydroxy-5-phenyltetrahydro-1,3-oxazin-2-one:NAD+ oxidoreductase, EC 1.1.1.1
   NAD + 4-Hydroxy-5-phenyltetrahydro-1,3-oxazin-2-one <=> H+ + NADH + 5-Phenyl-1,3-oxazinane-2,4-dione  (cytosol)
   Genes: Cecum_out_p_ctg_gfa_seq_fa_len_circular__919852_918704

16. trans-3-Chloro-2-propene-1-ol:NAD+ oxidoreductase, EC 1.1.1.1
   NAD + trans-3-Chloro-2-propene-1-ol <=> H+ + NADH + 3-Chloroallyl aldehyde  (cytosol)
   Genes: Cecum_out_p_ctg_gfa_seq_fa_len_circular__919852_918704

17. cis-3-Chloro-2-propene-1-ol:NAD+ oxidoreductase, EC 1.1.1.1
   NAD + cis-3-Chloro-2-propene-1-ol <=> H+ + NADH + cis-3-Chloroallyl aldehyde  (cytosol)
   Genes: Cecum_out_p_ctg_gfa_seq_fa_len_circular__919852_918704